One subsystem of Lactobacillus parabuchneri strain FAM23164 (Tjmoutinho/Lactobacillus), a genome-scale metabolic model of Lentilactobacillus parabuchneri: 3 reactions and 9 genes.
The model file names no subsystems; reactions are grouped by the subsystem or pathway that their identifiers have in BiGG, VMH, KEGG or MetaCyc, so a group may be only a fragment of its pathway.

- NAD + (S)-3-Hydroxybutyryl-CoA <-> NADH + H+ + Acetoacetyl-CoA in the cytosol. (S)-3-Hydroxybutanoyl-CoA:NAD+ oxidoreductase (EC 1.1.1.211, 1.1.1.35), encoded by (152331_._30_._peg_._1059 or 152331_._30_._peg_._1866 or 152331_._30_._peg_._946) or (152331_._30_._peg_._1059 or 152331_._30_._peg_._1866 or 152331_._30_._peg_._946).
- 2 Acetyl-CoA <-> CoA + Acetoacetyl-CoA in the cytosol. Acetyl-CoA:acetyl-CoA C-acetyltransferase (EC 2.3.1.9), encoded by 152331_._30_._peg_._1180 or 152331_._30_._peg_._1180.
- NAD + 1-Alcohol <-> NADH + H+ + RCHO in the cytosol. primary_alcohol:NAD+ oxidoreductase (EC 1.1.1.1, 1.1.1.71), encoded by 152331_._30_._peg_._119 or 152331_._30_._peg_._1213 or 152331_._30_._peg_._1585 or 152331_._30_._peg_._1973 or 152331_._30_._peg_._2240.

Genes: 152331_._30_._peg_._1059, 152331_._30_._peg_._1866, 152331_._30_._peg_._946, 152331_._30_._peg_._1180, 152331_._30_._peg_._119, 152331_._30_._peg_._1213, 152331_._30_._peg_._1585, 152331_._30_._peg_._1973, 152331_._30_._peg_._2240

Subsystem: Fatty Acid Degradation